One subsystem of ReconX (opencobra/cobratoolbox), a genome-scale metabolic model of an organism or community that the file does not name: 6 reactions and 3 genes.

reaction | equation | compartment | EC | gene rule | PMID
Thiamin pyrophosphatase, mitochondrial | H2O + Thiamine diphosphate → H+ + phosphate + thiamine(1+) monophosphate(2-) | mitochondrion | 3.6.1.15 | '' | 9755848
Thiamin pyrophosphatase | H2O + Thiamine diphosphate → H+ + phosphate + thiamine(1+) monophosphate(2-) | cytosol | 3.6.1.15 | '' | 2171493, 8522961
Thiamin phosphatase | H2O + thiamine(1+) monophosphate(2-) → phosphate + thiamine(1+) | cytosol | 3.1.3.- | '' | 11997266, 8522961
Thiamine diphosphokinase | ATP(4-) + thiamine(1+) → H+ + AMP + Thiamine diphosphate | cytosol | 2.7.6.2 | '27010.1' | 11342117, 8522961
Thiamine diphosphate kinase | ATP(4-) + Thiamine diphosphate → ADP + Thiamin triphosphate | cytosol | 2.7.4.15, 2.7.6.2 | '' | 8522961
Thiamine-triphosphatase | H2O + Thiamin triphosphate → H+ + phosphate + Thiamine diphosphate | cytosol | 3.6.1.28 | '79178.1' | 15109578, 8522961

Subsystem: Thiamine Metabolism